De Novo Triacylglycerol Biosynthesis TG(i-24:0/i-15:0/15:0) (SMP0043064, PW043968)

Organism: Homo sapiens
Category: Metabolite Pathway / Metabolic

Summary
A triglyceride (TG, triacylglycerol, TAG, or triacylglyceride) is an ester derived from glycerol and three fatty acids. Triglycerides are the main constituents of body fat in humans and other animals, as well as vegetable fat. They are also present in the blood to enable the bidirectional transference of adipose fat and blood glucose from the liver, and are a major component of human skin oils. (Wikipedia) De novo biosynthesis of triglycerides is also known as the phosphatidic acid pathway, and it is mainly associated with the liver and adipose tissue. All membrane-localized enzymes are coloured dark green in the image. First, dihydroxyacetone phosphate (or glycerone phosphate) from glycolysis is used by the cytosolic enzyme glycerol-3-phosphate dehydrogenase [NAD(+)] to synthesize sn-glycerol 3-phosphate. Second, the mitochondrial outer membrane enzyme glycerol-3-phosphate acyltransferase esterifies an acyl-group to the sn-1 position of sn-glycerol 3-phosphate to form 1-acyl-sn-glycerol 3-phosphate (lysophosphatidic acid or LPA). The next three steps are localized to the endoplasmic reticulum membrane. The enzyme 1-acyl-sn-glycerol-3-phosphate acyltransferase converts LPA into phosphatidic acid (1,2-diacyl-sn-glycerol 3-phosphate) by esterifying an acyl-group to the sn-2 position of the glycerol backbone. Next, magnesium-dependent phosphatidate phosphatase catalyzes the conversion of phosphatidic acid into diacylglycerol. Last, the enzyme diacylglycerol O-acyltransferase synthesizes triacylglycerol from diacylglycerol and a fatty acyl-CoA.

Proteins
Glycerol-3-phosphate acyltransferase 1, mitochondrial (GPAM, Q9HCL2); Glycerol-3-phosphate dehydrogenase [NAD(+)], cytoplasmic (GPD1, P21695); 1-acyl-sn-glycerol-3-phosphate acyltransferase alpha (AGPAT1, Q99943); Diacylglycerol O-acyltransferase 1 (DGAT1, O75907); Phosphatidate phosphatase LPIN1 (LPIN1, Q14693)

Metabolites
Coenzyme A; DG(i-24:0/i-15:0/0:0); Dihydroxyacetone phosphate; Glycerol 3-phosphate; Hydrogen Ion; Isopentadecanoyl-CoA; Isotetracosanoyl-CoA; LPA(i-24:0/0:0); NAD; NADH; PA(i-24:0/i-15:0); Pentadecanoyl-CoA; Phosphate; TG(i-24:0/i-15:0/15:0); Water

Reactions and transport
1. NADH + Dihydroxyacetone phosphate + Hydrogen Ion => NAD + Glycerol 3-phosphate; enzyme: Glycerol-3-phosphate dehydrogenase [NAD(+)], cytoplasmic (GPD1)
2. Isotetracosanoyl-CoA + Glycerol 3-phosphate => Coenzyme A + LPA(i-24:0/0:0); enzyme: Glycerol-3-phosphate acyltransferase 1, mitochondrial (GPAM)
3. Isopentadecanoyl-CoA + LPA(i-24:0/0:0) => Coenzyme A + PA(i-24:0/i-15:0); enzyme: 1-acyl-sn-glycerol-3-phosphate acyltransferase alpha (AGPAT1)
4. Water + PA(i-24:0/i-15:0) => DG(i-24:0/i-15:0/0:0) + Phosphate; enzyme: Phosphatidate phosphatase LPIN1 (LPIN1)
5. DG(i-24:0/i-15:0/0:0) + Pentadecanoyl-CoA => Coenzyme A + TG(i-24:0/i-15:0/15:0); enzyme: Diacylglycerol O-acyltransferase 1 (DGAT1)

Linked pathways
Glycolysis via Dihydroxyacetone phosphate

References
PMID 18238778, PMID 21873652, PMID 16214399, PMID 8944226, PMID 24549054, PMID 7772607, PMID 14702039, PMID 17974005